One subsystem of Dino_base (Unsaif/metabolic_modelling_advancements), a genome-scale metabolic model of an organism or community that the file does not name: 9 reactions and 10 genes.
The model file names no subsystems; reactions are grouped by the subsystem or pathway that their identifiers have in BiGG, VMH, KEGG or MetaCyc, so a group may be only a fragment of its pathway.

reaction | equation | compartment | EC | gene rule | PMID
D-serine dehydrogenase | NADP+ + D-Serine <-> 2-Aminomalonate semialdehyde + H+ + NADPH | cytosol | - | WP_012179510.1 | -
L-serine dehydrogenase | NADP+ + L-Serine <-> 2-Aminomalonate semialdehyde + H+ + NADPH | cytosol | 1.1.1.276 | WP_012179510.1 | -
Glycerate kinase | ATP + (R)-Glycerate -> D-Glycerate 2-phosphate + ADP + H+ | cytosol | 2.7.1.31 | WP_044028982.1 | -
Phosphoglycerate dehydrogenase | 3-Phospho-D-glycerate + NAD+ -> 3-Phosphohydroxypyruvate + H+ + NADH | cytosol | 1.1.1.95 | WP_012177674.1 or WP_012179978.1 | -
Phosphoserine transaminase | 3-Phosphohydroxypyruvate + L-Glutamate -> 2-Oxoglutarate + O-Phospho-L-serine | cytosol | 2.6.1.52 | WP_012179977.1 | -
Phosphoserine phosphatase (L-serine) | H2O + O-Phospho-L-serine -> Phosphate + L-Serine | cytosol | 3.1.3.3 | WP_012179976.1 | -
Glycine hydroxymethyltransferase, reversible | L-Serine + 5,6,7,8-Tetrahydrofolate <-> Glycine + H2O + 5,10-Methylenetetrahydrofolate | cytosol | 2.1.2.1 | WP_012177499.1 or WP_012178781.1 | -
Glycine C-acetyltransferase | Acetyl-CoA + Glycine <-> L-2-Amino-3-oxobutanoate + CoA | cytosol | 2.3.1.37 | - | -
L-serine deaminase | L-Serine -> Ammonium + Pyruvate | cytosol | 4.3.1.19 | WP_012178780.1 or WP_012179363.1 | -

Genes: WP_012179510.1, WP_012177499.1, WP_012178781.1, WP_044028982.1, WP_012177674.1, WP_012179978.1, WP_012179977.1, WP_012179976.1, WP_012178780.1, WP_012179363.1

Subsystem: Glycine and Serine Metabolism